starch degradation V in [Clostridium] innocuum
Subsystem of Clostridium_innocuum_HFG2 (aitorres2/Analysis-of-Metabolic-Interactions-in-a-Synthetic-Consortium-Including-Butyrogenic-Gut-Microbes), a genome-scale metabolic model of [Clostridium] innocuum. It holds 12 reactions and 5 genes.

reaction | equation | compartment | EC | gene rule | PMID
D-Ribose 1,5-phosphomutase | Ribose 1-phosphate ⇌ ribose-5-phosphate | cytosol | 5.4.2.7, 2.7.5.6 | contig_30_46077_47261 or contig_59_44073_42568 | -
alpha-D-Hexose 1-phosphate 1,6-phosphomutase | alpha-D-Hexose 1-phosphate ⇌ alpha-D-Hexose 6-phosphate | cytosol | 5.4.2.2, 2.7.5.1 | contig_59_44073_42568 | -
1,4-alpha-D-Glucan:orthophosphate alpha-D-glucosyltransferase | Phosphate + Starch → Glucose-1-phosphate + Amylose | cytosol | 2.4.1.1 | contig_59_17743_15386 or contig_9_135836_133590 | -
alpha-D-Glucose 1-phosphate 1,6-phosphomutase | Glucose-1-phosphate ⇌ D-glucose-6-phosphate | cytosol | 5.4.2.2, 2.7.5.1 | contig_59_44073_42568 | -
glycogen phosphorylase | Phosphate + branching glycogen ⇌ Glucose-1-phosphate + glycogen(n-1)branch | cytosol | 2.4.1.1 | contig_59_17743_15386 or contig_9_135836_133590 | -
alpha-D-glucose 1,6-phosphomutase | Glucose-1-phosphate ⇌ beta-D-Glucose 6-phosphate | cytosol | 5.4.2.2, 2.7.5.1 | contig_59_44073_42568 | -
Amylomaltase (maltotriose) | Maltose + Amylotriose ⇌ D-Glucose + Maltotetraose | cytosol | 2.4.1.25, 2.4.1.3 | contig_9_133578_132178 | -
Amylomaltase (maltotetraose) | Maltose + Maltotetraose ⇌ D-Glucose + Maltopentaose | cytosol | 2.4.1.25, 2.4.1.3 | contig_9_133578_132178 | -
Amylomaltase (maltopentaose) | Maltose + Maltopentaose ⇌ D-Glucose + Maltohexaose | cytosol | 2.4.1.25, 2.4.1.3 | contig_9_133578_132178 | -
Amylomaltase (maltohexaose) | Maltose + Maltohexaose ⇌ D-Glucose + Maltoheptaose | cytosol | 2.4.1.25, 2.4.1.3 | contig_9_133578_132178 | -
D-Ribose 1,5-phosphomutase | Ribose 1-phosphate ⇌ alpha-D-Ribose 5-phosphate | cytosol | 5.4.2.7, 2.7.5.6 | contig_30_46077_47261 or contig_59_44073_42568 | -
R06185 | Phosphate + Dextrin → Glucose-1-phosphate + Amylose | cytosol | 2.4.1.1 | contig_59_17743_15386 or contig_9_135836_133590 | -